One carbon pool by folate in Faucicola osloensis
Subsystem of 34062.31 (emmamglass/PATHGENN), a genome-scale metabolic model of Faucicola osloensis. It holds 14 reactions and 9 genes.
The model file names no subsystems; reactions are grouped by the subsystem or pathway that their identifiers have in BiGG, VMH, KEGG or MetaCyc, so a group may be only a fragment of its pathway.
Gene identifiers with a prefix, such as tmr:Tmar_0918, appear to be sequence matches in KEGG and can belong to other species.

reaction | equation | compartment | EC | gene rule | PMID
10-Formyltetrahydrofolate:L-methionyl-tRNA N-formyltransferase | L-Methionyl-tRNA + 10-Formyltetrahydrofolate ⇌ N-Formylmethionyl-tRNA + H+ + Tetrahydrofolate | cytosol | 2.1.2.9 | tmr:Tmar_0918 | -
N2-Formyl-N1-(5-phospho-D-ribosyl)glycinamide formyltransferase | N-Formyl-GAR + 2 H+ + Tetrahydrofolate ⇌ 5-10-Methenyltetrahydrofolate + GAR + H2O | cytosol | 2.1.2.2 | mos:AXE82_04095 | -
Methenyltetrahydrofolate Cyclohydrolase | H+ + 10-Formyltetrahydrofolate ⇌ H2O + 5-10-Methenyltetrahydrofolate | cytosol | 3.5.4.9 | mos:AXE82_02800 | -
Methylenetetrahydrofolate Dehydrogenase (Nadp+) | NADPH + 5-10-Methenyltetrahydrofolate ⇌ NADP + 5-10-Methylenetetrahydrofolate | cytosol | 1.5.1.5 | mos:AXE82_02800 | -
5-Methyltetrahydrofolate:Nad+ Oxidoreductase | NADH + H+ + 5-10-Methylenetetrahydrofolate ⇌ NAD + 5-Methyltetrahydrofolate | cytosol | 1.5.1.20 | bbar:RHAL1_02630 or mos:AXE82_00070 | -
5,10-methylenetetrahydrofolate reductase (FADH)-(NADP) | NADPH + H+ + 5-10-Methylenetetrahydrofolate ⇌ NADP + 5-Methyltetrahydrofolate | cytosol | 1.5.1.20 | bbar:RHAL1_02630 or mos:AXE82_00070 | -
5,6,7,8-Tetrahydrofolate:Nadp+ Oxidoreductase | Folate + 2 NADPH + 2 H+ ⇌ 2 NADP + Tetrahydrofolate | cytosol | 1.5.1.3 | mos:AXE82_08180 or this:HZT40_08735 | -
5,6,7,8-tetrahydrofolate:NADP+ oxidoreductase | NADP + Tetrahydrofolate ⇌ NADPH + H+ + Dihydrofolate | cytosol | 1.5.1.3 | mos:AXE82_08180 or this:HZT40_08735 | -
Dihydrofolate:NAD+ oxidoreductase | Dihydrofolate + NAD ⇌ NADH + H+ + Folate | cytosol | 1.5.1.3 | mos:AXE82_08180 or this:HZT40_08735 | -
5,6,7,8-Tetrahydrofolate:NAD+ oxidoreductase | 2 NAD + Tetrahydrofolate ⇌ 2 NADH + 2 H+ + Folate | cytosol | 1.5.1.3 | mos:AXE82_08180 or this:HZT40_08735 | -
Dihydrofolate:NADP+ oxidoreductase | NADP + Dihydrofolate ⇌ NADPH + H+ + Folate | cytosol | 1.5.1.3 | mos:AXE82_08180 or this:HZT40_08735 | -
5,6,7,8-Tetrahydrofolate:NAD+ oxidoreductase | NADH + H+ + Dihydrofolate ⇌ NAD + Tetrahydrofolate | cytosol | 1.5.1.3 | mos:AXE82_08180 or this:HZT40_08735 | -
RXN-6321 | 5-Formyltetrahydrofolate + H+ → H2O + 5-10-Methenyltetrahydrofolate | cytosol | 2.1.2.10 | mos:AXE82_03090 | -
5-Formyltetrahydrofolate Cyclo-Ligase | ATP + 5-Formyltetrahydrofolate → ADP + Phosphate + 5-10-Methenyltetrahydrofolate | cytosol | 6.3.3.2 | mos:AXE82_03625 | -

Genes: mos:AXE82_04095, mos:AXE82_08180, this:HZT40_08735, tmr:Tmar_0918, mos:AXE82_03090, bbar:RHAL1_02630, mos:AXE82_00070, mos:AXE82_02800, mos:AXE82_03625